Pathway: Biosynthesis of cofactors - Prauserella marina (part 2 of 2)
KEGG pathway pmad01240
Organism: Prauserella marina (Prokaryotes > Bacteria > Actinomycetota > Prauserella)
The steps and any description are KEGG's general ones. This genome's genes are matched to them by orthology.

[Thiamine biosynthesis, prokaryotes, AIR (+ DXP/glycine) => TMP/TPP (module M00895, partly present)]
Step 1: Sulfur-carrier protein => Adenylyl-[sulfur-carrier protein]. Reaction R07459. No gene is listed for this step.
Step 2: Adenylyl-[sulfur-carrier protein] => Thiocarboxy-[sulfur-carrier protein]. [Enzyme]-S-sulfanylcysteine + Adenylyl-[sulfur-carrier protein] + Reduced acceptor <=> AMP + Thiocarboxy-[sulfur-carrier protein] + [Enzyme]-cysteine + Acceptor (R07461, EC 2.8.1.4). Catalysed by tRNA uracil 4-sulfurtransferase: BAY61_22745.
Step 3: New starting compound: Glycine => Iminoglycine. Glycine + Oxygen <=> Iminoglycine + Hydrogen peroxide (R07463, EC 1.4.3.19). Catalysed by glycine oxidase: BAY61_28290.
Step 4: 1-Deoxy-D-xylulose 5-phosphate + Iminoglycine + Thiocarboxy-[sulfur-carrier protein] => 2-[(2R,5Z)-2-Carboxy-4-methylthiazol-5(2H)-ylidene]ethyl phosphate. 1-Deoxy-D-xylulose 5-phosphate + Iminoglycine + Thiocarboxy-[sulfur-carrier protein] <=> 2-[(2R,5Z)-2-Carboxy-4-methylthiazol-5(2H)-ylidene]ethyl phosphate + Sulfur-carrier protein + 2 H2O (R10247, EC 2.8.1.10). Catalysed by thiazole synthase: thiG (BAY61_28280).
Step 5: 2-[(2R,5Z)-2-Carboxy-4-methylthiazol-5(2H)-ylidene]ethyl phosphate => 2-(2-Carboxy-4-methylthiazol-5-yl)ethyl phosphate. Reaction R09977. No gene is listed for this step.
Step 6: New starting compound: Aminoimidazole ribotide => 4-Amino-2-methyl-5-(phosphooxymethyl)pyrimidine. Aminoimidazole ribotide + S-Adenosyl-L-methionine <=> 4-Amino-2-methyl-5-(phosphooxymethyl)pyrimidine + 5'-Deoxyadenosine + L-Methionine + Formate + CO (R03472, EC 4.1.99.17). Catalysed by phosphomethylpyrimidine synthase: BAY61_28250.
Step 7: 4-Amino-2-methyl-5-(phosphooxymethyl)pyrimidine => 4-Amino-5-hydroxymethyl-2-methylpyrimidine diphosphate. ATP + 4-Amino-2-methyl-5-(phosphooxymethyl)pyrimidine <=> ADP + 4-Amino-5-hydroxymethyl-2-methylpyrimidine diphosphate (R04509, EC 2.7.4.7). Catalysed by hydroxymethylpyrimidine/phosphomethylpyrimidine kinase: BAY61_28255, BAY61_28265.
Step 8: 4-Amino-5-hydroxymethyl-2-methylpyrimidine diphosphate + 2-(2-Carboxy-4-methylthiazol-5-yl)ethyl phosphate => Thiamin monophosphate. 4-Amino-5-hydroxymethyl-2-methylpyrimidine diphosphate + 2-(2-Carboxy-4-methylthiazol-5-yl)ethyl phosphate <=> Thiamin monophosphate + Diphosphate + CO2 (R10712, EC 2.5.1.3). Catalysed by thiamine-phosphate pyrophosphorylase: BAY61_28295.
Step 9: Thiamin monophosphate => Thiamin diphosphate. ATP + Thiamin monophosphate <=> ADP + Thiamin diphosphate (R00617, EC 2.7.4.16). Catalysed by thiamine-monophosphate kinase: BAY61_06460.

[De novo pyrimidine biosynthesis, glutamine (+ PRPP) => UMP (module M00051, partly present)]
Step 1: L-Glutamine => Carbamoyl phosphate. 2 ATP + L-Glutamine + HCO3- + H2O <=> 2 ADP + Orthophosphate + L-Glutamate + Carbamoyl phosphate (R00575, EC 6.3.5.5). Catalysed by carbamoyl-phosphate synthase large subunit: BAY61_19970; carbamoyl-phosphate synthase small subunit: BAY61_19975.
Step 2: Carbamoyl phosphate => N-Carbamoyl-L-aspartate. Carbamoyl phosphate + L-Aspartate <=> Orthophosphate + N-Carbamoyl-L-aspartate (R01397, EC 2.1.3.2). Catalysed by aspartate carbamoyltransferase catalytic subunit: BAY61_19990.
Step 3: N-Carbamoyl-L-aspartate => (S)-Dihydroorotate. (S)-Dihydroorotate + H2O <=> N-Carbamoyl-L-aspartate (R01993, EC 3.5.2.3). Catalysed by dihydroorotase: pyrC (BAY61_19985).
Step 4: (S)-Dihydroorotate => Orotate. (S)-Dihydroorotate + Quinone <=> Orotate + Hydroquinone (R01868, EC 1.3.5.2). Catalysed by dihydroorotate dehydrogenase: BAY61_10590.
Step 5: Orotate + 5-Phospho-alpha-D-ribose 1-diphosphate => Orotidine 5'-phosphate. Orotidine 5'-phosphate + Diphosphate <=> Orotate + 5-Phospho-alpha-D-ribose 1-diphosphate (R01870, EC 2.4.2.10). Catalysed by orotate phosphoribosyltransferase: BAY61_30850.
Step 6: Orotidine 5'-phosphate => UMP. Orotidine 5'-phosphate <=> UMP + CO2 (R00965, EC 4.1.1.23). Catalysed by orotidine-5'-phosphate decarboxylase: BAY61_19965.

[Menaquinone biosynthesis, chorismate (+ polyprenyl-PP) => menaquinol (module M00116, partly present)]
Step 1: Chorismate <=> Isochorismate. Reaction R01717. No gene is listed for this step.
Step 2: Isochorismate => 2-Succinyl-5-enolpyruvyl-6-hydroxy-3-cyclohexene-1-carboxylate. Isochorismate + 2-Oxoglutarate <=> 2-Succinyl-5-enolpyruvyl-6-hydroxy-3-cyclohexene-1-carboxylate + CO2 (R08165, EC 2.2.1.9). Catalysed by 2-succinyl-5-enolpyruvyl-6-hydroxy-3-cyclohexene-1-carboxylate synthase: BAY61_02115.
Step 3: 2-Succinyl-5-enolpyruvyl-6-hydroxy-3-cyclohexene-1-carboxylate => (1R,6R)-6-Hydroxy-2-succinylcyclohexa-2,4-diene-1-carboxylate. Reaction R08166. No gene is listed for this step.
Step 4: (1R,6R)-6-Hydroxy-2-succinylcyclohexa-2,4-diene-1-carboxylate => 2-Succinylbenzoate. 2-Succinylbenzoate + H2O <=> (1R,6R)-6-Hydroxy-2-succinylcyclohexa-2,4-diene-1-carboxylate (R04031, EC 4.2.1.113). Catalysed by o-succinylbenzoate synthase: BAY61_28165.
Step 5: 2-Succinylbenzoate => 2-Succinylbenzoyl-CoA. ATP + 2-Succinylbenzoate + CoA <=> AMP + Diphosphate + 2-Succinylbenzoyl-CoA (R04030, EC 6.2.1.26). Catalysed by o-succinylbenzoate---CoA ligase: BAY61_02105.
Step 6: 2-Succinylbenzoyl-CoA => 1,4-Dihydroxy-2-naphthoyl-CoA. 2-Succinylbenzoyl-CoA <=> 1,4-Dihydroxy-2-naphthoyl-CoA + H2O (R07263, EC 4.1.3.36). Catalysed by naphthoate synthase: BAY61_02110.
Step 7: 1,4-Dihydroxy-2-naphthoyl-CoA => 1,4-Dihydroxy-2-naphthoate. Reaction R07262. No gene is listed for this step.
Step 8: 1,4-Dihydroxy-2-naphthoate + all-trans-Polyprenyl diphosphate => Demethylmenaquinol. all-trans-Polyprenyl diphosphate + 1,4-Dihydroxy-2-naphthoate <=> Demethylmenaquinol + Diphosphate + CO2 (R10757, EC 2.5.1.74). Catalysed by 1,4-dihydroxy-2-naphthoate polyprenyltransferase: BAY61_02095.
Step 9: Demethylmenaquinol => Menaquinol. Demethylmenaquinol + S-Adenosyl-L-methionine <=> Menaquinol + S-Adenosyl-L-homocysteine (R09736, EC 2.1.1.163). Catalysed by demethylmenaquinone methyltransferase / 2-methoxy-6-polyprenyl-1,4-benzoquinol methylase: BAY61_02130.

[C1-unit interconversion, prokaryotes (module M00140, partly present)]
Step 1: Tetrahydrofolate => 5,10-Methylenetetrahydrofolate. 5,10-Methylenetetrahydrofolate + Glycine + H2O <=> Tetrahydrofolate + L-Serine (R00945, EC 2.1.2.1). Catalysed by glycine hydroxymethyltransferase: BAY61_09280, glyA (BAY61_29000).
Step 2: 5,10-Methylenetetrahydrofolate <=> 5,10-Methenyltetrahydrofolate. 5,10-Methylenetetrahydrofolate + NADP+ <=> 5,10-Methenyltetrahydrofolate + NADPH (R01220, EC 1.5.1.5). Catalysed by methylenetetrahydrofolate dehydrogenase (NADP+) / methenyltetrahydrofolate cyclohydrolase: BAY61_03305.
Step 3: 5,10-Methenyltetrahydrofolate <=> 10-Formyltetrahydrofolate. 5,10-Methenyltetrahydrofolate + H2O <=> 10-Formyltetrahydrofolate + H+ (R01655, EC 3.5.4.9). Catalysed by methylenetetrahydrofolate dehydrogenase (NADP+) / methenyltetrahydrofolate cyclohydrolase: BAY61_03305.
Step 4: 10-Formyltetrahydrofolate => Tetrahydrofolate. Reaction R00943. No gene is listed for this step.

[Further reactions]
  Cobalt-sirohydrochlorin => Cobalt-factor III. Cobalt-sirohydrochlorin + S-Adenosyl-L-methionine <=> Cobalt-factor III + S-Adenosyl-L-homocysteine (R05808, EC 2.1.1.151). Catalysed by precorrin-2 C20-methyltransferase / precorrin-3B C17-methyltransferase: BAY61_06070.
  Cobalt-precorrin 4 => Cobalt-precorrin 5A. Cobalt-precorrin 4 + S-Adenosyl-L-methionine <=> Cobalt-precorrin 5A + S-Adenosyl-L-homocysteine (R05810, EC 2.1.1.271). Catalysed by precorrin-4/cobalt-precorrin-4 C11-methyltransferase: BAY61_06090.
  Cobalt-precorrin 5B => Cobalt-precorrin 6. Cobalt-precorrin 5B + S-Adenosyl-L-methionine <=> Cobalt-precorrin 6 + S-Adenosyl-L-homocysteine (R07773, EC 2.1.1.195). Catalysed by cobalt-precorrin-5B (C1)-methyltransferase: BAY61_06085.
  Cobalt-precorrin 6 => Cobalt-dihydro-precorrin 6. Cobalt-precorrin 6 + NADH + H+ <=> Cobalt-dihydro-precorrin 6 + NAD+ (R05812, EC 1.3.1.106). Catalysed by precorrin-6A/cobalt-precorrin-6A reductase: BAY61_06080.
  Cobalt-dihydro-precorrin 6 => Cobalt-precorrin 7. Cobalt-dihydro-precorrin 6 + S-Adenosyl-L-methionine <=> Cobalt-precorrin 7 + S-Adenosyl-L-homocysteine + CO2 (R07774, EC 2.1.1.196). Catalysed by precorrin-6B C5,15-methyltransferase / cobalt-precorrin-6B C5,C15-methyltransferase: BAY61_06095.
  Cobalt-precorrin 7 => Cobalt-precorrin 8. Cobalt-precorrin 7 + S-Adenosyl-L-methionine <=> Cobalt-precorrin 8 + S-Adenosyl-L-homocysteine (R07775, EC 2.1.1.289). Catalysed by precorrin-6B C5,15-methyltransferase / cobalt-precorrin-6B C5,C15-methyltransferase: BAY61_06095.
  Cobalt-precorrin 8 <=> Cobyrinate (R05814, EC 5.4.99.60). Catalysed by precorrin-8X/cobalt-precorrin-8 methylmutase: cobH.
  Cobyrinate => Cob(II)yrinate a,c diamide. Cobyrinate + 2 L-Glutamine + 2 ATP + 2 H2O <=> Cob(II)yrinate a,c diamide + 2 L-Glutamate + 2 ADP + 2 Orthophosphate (R05815, EC 6.3.5.11). Catalysed by cobyrinic acid a,c-diamide synthase: BAY61_06110.
  Malonyl-[acp] methyl ester => 3-Ketoglutaryl-[acp] methyl ester. Malonyl-[acp] methyl ester + Malonyl-[acyl-carrier protein] <=> 3-Ketoglutaryl-[acp] methyl ester + CO2 + Acyl-carrier protein (R10115, EC 2.3.1.179). Catalysed by 3-oxoacyl-[acyl-carrier-protein] synthase II: BAY61_07310, BAY61_19490, BAY61_29825.
  3-Ketoglutaryl-[acp] methyl ester => 3-Hydroxyglutaryl-[acp] methyl ester. 3-Ketoglutaryl-[acp] methyl ester + NADPH + H+ <=> 3-Hydroxyglutaryl-[acp] methyl ester + NADP+ (R10116, EC 1.1.1.100). Catalysed by 3-oxoacyl-[acyl-carrier protein] reductase: BAY61_09805, BAY61_11570, BAY61_12940, BAY61_13240, BAY61_14240, BAY61_16090, BAY61_16175, BAY61_18460, BAY61_19075, BAY61_19355, BAY61_19445, BAY61_19470, BAY61_23450, BAY61_24775, BAY61_26780, BAY61_27220, BAY61_29100, BAY61_31220.
  Glutaryl-[acp] methyl ester => 3-Ketopimeloyl-[acp] methyl ester. Glutaryl-[acp] methyl ester + Malonyl-[acyl-carrier protein] <=> 3-Ketopimeloyl-[acp] methyl ester + CO2 + Acyl-carrier protein (R10119, EC 2.3.1.179). Catalysed by 3-oxoacyl-[acyl-carrier-protein] synthase II: BAY61_07310, BAY61_19490, BAY61_29825.
  3-Ketopimeloyl-[acp] methyl ester => 3-Hydroxypimeloyl-[acp] methyl ester. 3-Ketopimeloyl-[acp] methyl ester + NADPH + H+ <=> 3-Hydroxypimeloyl-[acp] methyl ester + NADP+ (R10120, EC 1.1.1.100). Catalysed by 3-oxoacyl-[acyl-carrier protein] reductase: BAY61_09805, BAY61_11570, BAY61_12940, BAY61_13240, BAY61_14240, BAY61_16090, BAY61_16175, BAY61_18460, BAY61_19075, BAY61_19355, BAY61_19445, BAY61_19470, BAY61_23450, BAY61_24775, BAY61_26780, BAY61_27220, BAY61_29100, BAY61_31220.
  2-Methoxy-6-all-trans-polyprenyl-1,4-benzoquinol => 5-Methoxy-2-methyl-3-(all-trans-polyprenyl)benzene-1,4-diol. S-Adenosyl-L-methionine + 2-Methoxy-6-all-trans-polyprenyl-1,4-benzoquinol <=> S-Adenosyl-L-homocysteine + 5-Methoxy-2-methyl-3-(all-trans-polyprenyl)benzene-1,4-diol (R09737, EC 2.1.1.201). Catalysed by demethylmenaquinone methyltransferase / 2-methoxy-6-polyprenyl-1,4-benzoquinol methylase: BAY61_02130.
  D-Fructose 6-phosphate => D-Mannose 6-phosphate. D-Mannose 6-phosphate <=> D-Fructose 6-phosphate (R00772, EC 5.3.1.8). Catalysed by mannose-6-phosphate isomerase: BAY61_24385, BAY61_26235.
  D-Mannose 1-phosphate => GDP-mannose. GTP + D-Mannose 1-phosphate <=> Diphosphate + GDP-mannose (R00885, EC 2.7.7.13). Catalysed by mannose-1-phosphate guanylyltransferase: BAY61_03950.
  7,8-Dihydroneopterin => 6-(Hydroxymethyl)-7,8-dihydropterin. 7,8-Dihydroneopterin <=> Glycolaldehyde + 6-(Hydroxymethyl)-7,8-dihydropterin (R03504, EC 4.1.2.25). Catalysed by 7,8-dihydroneopterin aldolase/epimerase/oxygenase: BAY61_28940.
  6-(Hydroxymethyl)-7,8-dihydropterin => Dihydropteroate. 6-(Hydroxymethyl)-7,8-dihydropterin + 4-Aminobenzoate <=> Dihydropteroate + H2O (R03066, EC 2.5.1.15). Catalysed by dihydropteroate synthase: BAY61_18590, BAY61_22585, BAY61_28945.
  6-Hydroxymethyl-7,8-dihydropterin diphosphate => Dihydropteroate. 6-Hydroxymethyl-7,8-dihydropterin diphosphate + 4-Aminobenzoate <=> Diphosphate + Dihydropteroate (R03067, EC 2.5.1.15). Catalysed by dihydropteroate synthase: BAY61_18590, BAY61_22585, BAY61_28945.
  Dihydropteroate => Dihydrofolate. ATP + Dihydropteroate + L-Glutamate <=> ADP + Orthophosphate + Dihydrofolate (R02237, EC 6.3.2.12, 6.3.2.17). Catalysed by dihydrofolate synthase / folylpolyglutamate synthase: BAY61_08790.
  D-Glucose 1-phosphate => UDP-glucose. UTP + D-Glucose 1-phosphate <=> Diphosphate + UDP-glucose (R00289, EC 2.7.7.9). Catalysed by UTP--glucose-1-phosphate uridylyltransferase: BAY61_27365.
  L-Gulonate => L-Gulono-1,4-lactone. L-Gulono-1,4-lactone + H2O <=> L-Gulonate (R02933, EC 3.1.1.17). Catalysed by gluconolactonase: BAY61_25625.
  2-Oxo-3-hydroxy-4-phosphobutanoate <=> O-Phospho-4-hydroxy-L-threonine. O-Phospho-4-hydroxy-L-threonine + 2-Oxoglutarate <=> 2-Oxo-3-hydroxy-4-phosphobutanoate + L-Glutamate (R05085, EC 2.6.1.52). Catalysed by phosphoserine aminotransferase: BAY61_27830.
  Pyridoxine phosphate => Pyridoxal phosphate. Pyridoxine phosphate + Oxygen <=> Hydrogen peroxide + Pyridoxal phosphate (R00278, EC 1.4.3.5). Catalysed by pyridoxamine 5'-phosphate oxidase: BAY61_00165, BAY61_27790.
  (2S)-2-Phospholactate => (2S)-Lactyl-2-diphospho-5'-guanosine. (2S)-2-Phospholactate + GTP <=> (2S)-Lactyl-2-diphospho-5'-guanosine + Diphosphate (R09397, EC 2.7.7.68). Catalysed by 2-phospho-L-lactate/phosphoenolpyruvate guanylyltransferase: BAY61_06415.
  (2S)-Lactyl-2-diphospho-5'-guanosine + 7,8-Didemethyl-8-hydroxy-5-deazariboflavin => Coenzyme F420-0. 7,8-Didemethyl-8-hydroxy-5-deazariboflavin + (2S)-Lactyl-2-diphospho-5'-guanosine <=> Coenzyme F420-0 + GMP (R09398, EC 2.7.8.28). Catalysed by LPPG:FO 2-phospho-L-lactate transferase: BAY61_03995.
  6-Amino-6-deoxyfutalosine => Futalosine. 6-Amino-6-deoxyfutalosine + H2O <=> Futalosine + Ammonia (R10695, EC 3.5.4.40). Catalysed by aminodeoxyfutalosine deaminase: BAY61_10595.
  (2R)-O-Phospho-3-sulfolactate => (2R)-3-Sulfolactate. (2R)-O-Phospho-3-sulfolactate + H2O <=> (2R)-3-Sulfolactate + Orthophosphate (R05789, EC 3.1.3.71). Catalysed by 2-phosphosulfolactate phosphatase: BAY61_31010.
  GTP => (8S)-3',8-Cyclo-7,8-dihydroguanosine 5'-triphosphate. GTP + S-Adenosyl-L-methionine + Reduced acceptor <=> (8S)-3',8-Cyclo-7,8-dihydroguanosine 5'-triphosphate + 5'-Deoxyadenosine + L-Methionine + Acceptor (R09394, EC 4.1.99.22). Catalysed by GTP 3',8-cyclase: BAY61_24750, BAY61_28030.
  (8S)-3',8-Cyclo-7,8-dihydroguanosine 5'-triphosphate => Precursor Z. (8S)-3',8-Cyclo-7,8-dihydroguanosine 5'-triphosphate + H2O <=> Precursor Z + Diphosphate (R11372, EC 4.6.1.17). Catalysed by cyclic pyranopterin monophosphate synthase: BAY61_28050.
  Adenylated molybdopterin => Molybdoenzyme molybdenum cofactor. Adenylated molybdopterin + Molybdate <=> Molybdoenzyme molybdenum cofactor + AMP + H2O (R09735, EC 2.10.1.1). Catalysed by molybdopterin molybdotransferase: BAY61_27360, BAY61_28205.
  3-Aminopropanal => beta-Alanine. 3-Aminopropanal + NAD+ + H2O <=> beta-Alanine + NADH + H+ (R00904, EC 1.2.1.3). Catalysed by aldehyde dehydrogenase (NAD+): BAY61_03525, BAY61_13360, BAY61_23410.
  8-Amino-7-(carboxyamino)nonanoate => Dethiobiotin. 8-Amino-7-(carboxyamino)nonanoate + ATP <=> Dethiobiotin + ADP + Orthophosphate (R12934, EC 6.3.3.3). Catalysed by dethiobiotin synthetase: BAY61_07990.
  L-Glutamate => gamma-L-Glutamyl-L-cysteine. ATP + L-Glutamate + L-Cysteine <=> ADP + Orthophosphate + gamma-L-Glutamyl-L-cysteine (R00894, EC 6.3.2.2). Catalysed by glutamate---cysteine ligase: BAY61_17190.
  D-Ribose 5-phosphate + D-Glyceraldehyde 3-phosphate + L-Glutamine => Pyridoxal phosphate. D-Ribose 5-phosphate + D-Glyceraldehyde 3-phosphate + L-Glutamine <=> Pyridoxal phosphate + L-Glutamate + 3 H2O + Orthophosphate (R10089, EC 4.3.3.6). Catalysed by pyridoxal 5'-phosphate synthase pdxS subunit: BAY61_20415; pyridoxal 5'-phosphate synthase pdxT subunit: BAY61_20385.
  7,8-Dihydroneopterin 3'-triphosphate => 7,8-Dihydroneopterin. 7,8-Dihydroneopterin 3'-triphosphate + 3 H2O <=> 7,8-Dihydroneopterin + 3 Orthophosphate (R04620, EC 3.1.3.1). Catalysed by alkaline phosphatase D: BAY61_08800.
  Chorismate => 4-Amino-4-deoxychorismate. Chorismate + L-Glutamine <=> 4-Amino-4-deoxychorismate + L-Glutamate (R01716, EC 2.6.1.85). Catalysed by para-aminobenzoate synthetase component II: BAY61_00210; para-aminobenzoate synthetase component I: BAY61_27085.
  4-Amino-4-deoxychorismate => 4-Aminobenzoate. 4-Amino-4-deoxychorismate <=> 4-Aminobenzoate + Pyruvate (R05553, EC 4.1.3.38). Catalysed by 4-amino-4-deoxychorismate lyase: BAY61_30430.
  Phylloquinone => Phylloquinol. Phylloquinone + NADH + H+ <=> Phylloquinol + NAD+ (R03816, EC 1.6.5.2). Catalysed by NAD(P)H dehydrogenase (quinone): BAY61_10285, BAY61_12300; NAD(P)H dehydrogenase (quinone): BAY61_27330; NAD(P)H dehydrogenase (quinone): BAY61_17020.
  Heme => Heme O. Heme + H2O + trans,trans-Farnesyl diphosphate <=> Heme O + Diphosphate (R07411, EC 2.5.1.141). Catalysed by heme o synthase: BAY61_19735.
  Heme O => Heme A. Heme O + H2O + 2 Acceptor <=> Heme A + 2 Reduced acceptor (R07412, EC 1.17.99.9). Catalysed by heme a synthase: BAY61_19690.
  GTP => 7,8-Dihydroneopterin 3'-triphosphate. GTP + H2O <=> 7,8-Dihydroneopterin 3'-triphosphate + Formate (R00424, EC 3.5.4.16). Catalysed by GTP cyclohydrolase IA: BAY61_28950.
  4-Methyl-5-(2-phosphooxyethyl)thiazole + 4-Amino-5-hydroxymethyl-2-methylpyrimidine diphosphate => Thiamin monophosphate. 4-Amino-5-hydroxymethyl-2-methylpyrimidine diphosphate + 4-Methyl-5-(2-phosphooxyethyl)thiazole <=> Diphosphate + Thiamin monophosphate (R03223, EC 2.5.1.3). Catalysed by thiamine-phosphate pyrophosphorylase: BAY61_28295.
  Menaquinone => Menaquinol. Menaquinone + H+ + NADH <=> Menaquinol + NAD+ (R02964, EC 1.6.5.2). Catalysed by NAD(P)H dehydrogenase (quinone): BAY61_10285, BAY61_12300; NAD(P)H dehydrogenase (quinone): BAY61_27330; NAD(P)H dehydrogenase (quinone): BAY61_17020.
  NAD+ => NADP+. ATP + NAD+ <=> ADP + NADP+ (R00104, EC 2.7.1.23). Catalysed by NAD+ kinase: BAY61_21250.
  Tetrahydrofolate <=> THF-L-glutamate. ATP + Tetrahydrofolate + L-Glutamate <=> ADP + Orthophosphate + THF-L-glutamate (R00942, EC 6.3.2.17). Catalysed by dihydrofolate synthase / folylpolyglutamate synthase: BAY61_08790.
  Thiamine => 5-(2-Hydroxyethyl)-4-methylthiazole + 4-Amino-5-hydroxymethyl-2-methylpyrimidine. Thiamine + H2O <=> 4-Amino-5-hydroxymethyl-2-methylpyrimidine + 5-(2-Hydroxyethyl)-4-methylthiazole + H+ (R02133, EC 3.5.99.2). Catalysed by thiaminase (transcriptional activator TenA): BAY61_00720, BAY61_12010.
  4-Amino-5-hydroxymethyl-2-methylpyrimidine => 4-Amino-2-methyl-5-(phosphooxymethyl)pyrimidine. ATP + 4-Amino-5-hydroxymethyl-2-methylpyrimidine <=> ADP + 4-Amino-2-methyl-5-(phosphooxymethyl)pyrimidine (R03471, EC 2.7.1.49). Catalysed by hydroxymethylpyrimidine/phosphomethylpyrimidine kinase: BAY61_28255, BAY61_28265.
  Enzyme N6-(dihydrolipoyl)lysine <=> Enzyme N6-(lipoyl)lysine. Enzyme N6-(dihydrolipoyl)lysine + NAD+ <=> Enzyme N6-(lipoyl)lysine + NADH + H+ (R07618, EC 1.8.1.4). Catalysed by dihydrolipoyl dehydrogenase: BAY61_07460, BAY61_08135, BAY61_14600.
  L-Methionine => S-Adenosyl-L-methionine. Orthophosphate + Diphosphate + S-Adenosyl-L-methionine <=> ATP + L-Methionine + H2O (R00177, EC 2.5.1.6). Catalysed by S-adenosylmethionine synthetase: BAY61_07630, BAY61_19920, BAY61_22790.
  Nicotinamide => Nicotinate. Nicotinamide + H2O <=> Nicotinate + Ammonia (R01268, EC 3.5.1.19). Catalysed by nicotinamidase/pyrazinamidase: BAY61_25280.
  Nicotinate => Nicotinate D-ribonucleotide. Nicotinate D-ribonucleotide + Diphosphate + ADP + Orthophosphate <=> Nicotinate + 5-Phospho-alpha-D-ribose 1-diphosphate + ATP + H2O + H+ (R01724, EC 6.3.4.21). Catalysed by nicotinate phosphoribosyltransferase: BAY61_25275.
  Cob(I)alamin => Cobamide coenzyme. ATP + Cob(I)alamin <=> Triphosphate + Cobamide coenzyme (R01492, EC 2.5.1.17). Catalysed by cob(I)alamin adenosyltransferase: BAY61_25445; cob(I)alamin adenosyltransferase: BAY61_06105.
  3-(4-Hydroxyphenyl)pyruvate => Homogentisate. 3-(4-Hydroxyphenyl)pyruvate + Oxygen <=> Homogentisate + CO2 (R02521, EC 1.13.11.27). Catalysed by 4-hydroxyphenylpyruvate dioxygenase: BAY61_26685.
  L-Cysteine => [Enzyme]-S-sulfanylcysteine. [Enzyme]-cysteine + L-Cysteine <=> [Enzyme]-S-sulfanylcysteine + L-Alanine (R07460, EC 2.8.1.7). Catalysed by cysteine desulfurase: BAY61_06210.
  THF-polyglutamate <=> THF-polyglutamate. ATP + THF-polyglutamate(n) + L-Glutamate <=> ADP + Orthophosphate + THF-polyglutamate(n+1) (R04241, EC 6.3.2.17). Catalysed by dihydrofolate synthase / folylpolyglutamate synthase: BAY61_08790.

[Other genes on the map]
  BAY61_28935: 2-amino-4-hydroxy-6-hydroxymethyldihydropteridine diphosphokinase [K00950; EC 2.7.6.3]

[Modules complete in this genome]
  Adenine ribonucleotide biosynthesis, IMP => ADP,ATP (M00049)
  Pyrimidine ribonucleotide biosynthesis, UMP => UDP/UTP,CDP/CTP (M00052)
  NAD biosynthesis, aspartate => quinolinate => NAD (M00115)
  Pantothenate biosynthesis, valine/L-aspartate => pantothenate (M00119)
  Coenzyme A biosynthesis, pantothenate => CoA (M00120)
  Cobalamin biosynthesis, cobyrinate a,c-diamide => cobalamin (M00122)
  Biotin biosynthesis, pimeloyl-ACP/CoA => biotin (M00123)
  Siroheme biosynthesis, glutamyl-tRNA => siroheme (M00846)
  Lipoic acid biosynthesis, plants and bacteria, octanoyl-ACP => dihydrolipoyl-E2/H (M00881)
  Heme biosynthesis, bacteria, glutamyl-tRNA => coproporphyrin III => heme (M00926)
  Pyridoxal phosphate biosynthesis, R5P + glyceraldehyde-3P + glutamine => pyridoxal-P (M00916)
